KBase model GCF_000014145.1: Cofactor and Prosthetic Group Biosynthesis
Organism: Cytophaga hutchinsonii ATCC 33406
4 reactions and 7 genes.
The model file names no subsystems; reactions are grouped by the subsystem or pathway that their identifiers have in BiGG, VMH, KEGG or MetaCyc, so a group may be only a fragment of its pathway.

1. Biotin synthase (rxn08180_c0), EC 2.8.1.6
   S-Adenosyl-L-methionine + S + Dethiobiotin -> L-Methionine + H+ + BIOT + 5'-Deoxyadenosine  (cytosol)
   Genes: CHU_RS11990

2. 2C-methyl-D-erythritol 2,4 cyclodiphosphate dehydratase (rxn05293_c0)
   NADH + H+ + 2-C-methyl-D-erythritol2-4-cyclodiphosphate -> H2O + NAD + 1-Hydroxy-2-methyl-2-butenyl 4-diphosphate  (cytosol)
   Genes: CHU_RS10695

3. thiazole phosphate synthesis (rxn09310_c0)
   ATP + L-Tyrosine + L-Cysteine + 1-deoxy-D-xylulose5-phosphate -> H2O + CO2 + PPi + AMP + L-Alanine + 2 H+ + 4-Methyl-5--2-phosphoethyl-thiazole + 4-Hydroxy-benzylalcohol  (cytosol)
   Genes: CHU_RS16930 and CHU_RS01265 and CHU_RS01245 and CHU_RS12820 and CHU_RS01275

4. S-adenosylmethione:2-demethylmenaquinone methyltransferase (rxn10094_c0)
   S-Adenosyl-L-methionine + 2-Demethylmenaquinone 8 -> S-Adenosyl-homocysteine + H+ + Menaquinone 8  (cytosol)

Genes: CHU_RS11990, CHU_RS10695, CHU_RS16930, CHU_RS01265, CHU_RS01245, CHU_RS12820, CHU_RS01275